Glyoxylate and dicarboxylate metabolism in Mycoplasma gallisepticum WI01_2001.043-13-2P
Subsystem of Path2Models BMID000000142232, a genome-scale metabolic model of Mycoplasma gallisepticum WI01_2001.043-13-2P. It holds 2 reactions and 1 gene.
The model assigns no subsystems; reactions are grouped by the KEGG pathway of their KEGG reaction, so a group may be only a fragment of its pathway. Arrows are two-way because the pipeline did not curate directions.

- (6R)-5,10-methylenetetrahydrofolate + H2O + glycine ⇌ L-serine + (6S)-5,6,7,8-tetrahydrofolate in the intracellular. 5,10-Methylenetetrahydrofolate:glycine hydroxymethyltransferase (EC 2.1.2.1), encoded by HFMG01WIA_2165.
- L-serine + glyoxylate ⇌ glycine + 3-hydroxypyruvate in the intracellular. L-Serine:glyoxylate aminotransferase (EC 2.6.1.45), encoded by HFMG01WIA_2165.